Pathway: Purine metabolism - Escherichia coli O83:H1 NRG 857C (AIEC)
KEGG pathway eln00230
Organism: Escherichia coli O83:H1 NRG 857C (AIEC) (Prokaryotes > Bacteria > Enterobacteria > Escherichia)
The steps and any description are KEGG's general ones. This genome's genes are matched to them by orthology.
Class: Metabolism > Nucleotide metabolism

## De novo purine biosynthesis, PRPP + glutamine => IMP (module M00048, complete in this genome)
1. 5-Phospho-alpha-D-ribose 1-diphosphate + L-Glutamine => 5-Phosphoribosylamine. 5-Phosphoribosylamine + Diphosphate + L-Glutamate <=> L-Glutamine + 5-Phospho-alpha-D-ribose 1-diphosphate + H2O (R01072, EC 2.4.2.14). Catalysed by amidophosphoribosyltransferase: NRG857_11710.
2. 5-Phosphoribosylamine => 5'-Phosphoribosylglycinamide. ATP + 5-Phosphoribosylamine + Glycine <=> ADP + Orthophosphate + 5'-Phosphoribosylglycinamide (R04144, EC 6.3.4.13). Catalysed by phosphoribosylamine---glycine ligase: NRG857_19985.
3. 5'-Phosphoribosylglycinamide => 5'-Phosphoribosyl-N-formylglycinamide. 10-Formyltetrahydrofolate + 5'-Phosphoribosylglycinamide <=> Tetrahydrofolate + 5'-Phosphoribosyl-N-formylglycinamide (R04325, EC 2.1.2.2). Catalysed by phosphoribosylglycinamide formyltransferase 1: purN (NRG857_12420). Alternatively: Formate + ATP + 5'-Phosphoribosylglycinamide <=> ADP + Orthophosphate + 5'-Phosphoribosyl-N-formylglycinamide (R06974, EC 6.3.1.21). Catalysed by phosphoribosylglycinamide formyltransferase 2: purT (NRG857_09265).
4. 5'-Phosphoribosyl-N-formylglycinamide => 2-(Formamido)-N1-(5'-phosphoribosyl)acetamidine. ATP + 5'-Phosphoribosyl-N-formylglycinamide + L-Glutamine + H2O <=> ADP + Orthophosphate + 2-(Formamido)-N1-(5'-phosphoribosyl)acetamidine + L-Glutamate (R04463, EC 6.3.5.3). Catalysed by phosphoribosylformylglycinamidine synthase: NRG857_12695.
5. 2-(Formamido)-N1-(5'-phosphoribosyl)acetamidine => Aminoimidazole ribotide. ATP + 2-(Formamido)-N1-(5'-phosphoribosyl)acetamidine <=> ADP + Orthophosphate + Aminoimidazole ribotide (R04208, EC 6.3.3.1). Catalysed by phosphoribosylformylglycinamidine cyclo-ligase: NRG857_12415.
6. Aminoimidazole ribotide => 5-Carboxyamino-1-(5-phospho-D-ribosyl)imidazole. ATP + Aminoimidazole ribotide + HCO3- <=> ADP + Orthophosphate + 5-Carboxyamino-1-(5-phospho-D-ribosyl)imidazole (R07404, EC 6.3.4.18). Catalysed by 5-(carboxyamino)imidazole ribonucleotide synthase: NRG857_02470.
7. 5-Carboxyamino-1-(5-phospho-D-ribosyl)imidazole <=> 1-(5-Phospho-D-ribosyl)-5-amino-4-imidazolecarboxylate (R07405, EC 5.4.99.18). Catalysed by 5-(carboxyamino)imidazole ribonucleotide mutase: NRG857_02475.
8. 1-(5-Phospho-D-ribosyl)-5-amino-4-imidazolecarboxylate <=> 1-(5'-Phosphoribosyl)-5-amino-4-(N-succinocarboxamide)-imidazole. ATP + 1-(5-Phospho-D-ribosyl)-5-amino-4-imidazolecarboxylate + L-Aspartate <=> ADP + Orthophosphate + 1-(5'-Phosphoribosyl)-5-amino-4-(N-succinocarboxamide)-imidazole (R04591, EC 6.3.2.6). Catalysed by phosphoribosylaminoimidazole-succinocarboxamide synthase: NRG857_12360.
9. 1-(5'-Phosphoribosyl)-5-amino-4-(N-succinocarboxamide)-imidazole <=> 1-(5'-Phosphoribosyl)-5-amino-4-imidazolecarboxamide. 1-(5'-Phosphoribosyl)-5-amino-4-(N-succinocarboxamide)-imidazole <=> Fumarate + 1-(5'-Phosphoribosyl)-5-amino-4-imidazolecarboxamide (R04559, EC 4.3.2.2). Catalysed by adenylosuccinate lyase: NRG857_05460.
10. 1-(5'-Phosphoribosyl)-5-amino-4-imidazolecarboxamide => 1-(5'-Phosphoribosyl)-5-formamido-4-imidazolecarboxamide. 10-Formyltetrahydrofolate + 1-(5'-Phosphoribosyl)-5-amino-4-imidazolecarboxamide <=> Tetrahydrofolate + 1-(5'-Phosphoribosyl)-5-formamido-4-imidazolecarboxamide (R04560, EC 2.1.2.3). Catalysed by phosphoribosylaminoimidazolecarboxamide formyltransferase / IMP cyclohydrolase: purH (NRG857_19990).
11. 1-(5'-Phosphoribosyl)-5-formamido-4-imidazolecarboxamide <=> IMP. IMP + H2O <=> 1-(5'-Phosphoribosyl)-5-formamido-4-imidazolecarboxamide (R01127, EC 3.5.4.10). Catalysed by phosphoribosylaminoimidazolecarboxamide formyltransferase / IMP cyclohydrolase: purH.

## Adenine ribonucleotide degradation, AMP => Urate (module M00958, complete in this genome)
1. AMP => IMP. Reaction R00181. No gene is listed for this step.
2. IMP => Inosine. IMP + H2O <=> Inosine + Orthophosphate (R01126, EC 3.1.3.5, 3.1.3.-). Catalysed by 5'-nucleotidase: NRG857_03000; 5'/3'-nucleotidase: surE (NRG857_13450); 5'-nucleotidase / UDP-sugar diphosphatase: ushA (NRG857_02275); GMP/IMP 5'-nucleotidase: NRG857_16825.
3. From the substrate of step 1: AMP => Adenosine. AMP + H2O <=> Adenosine + Orthophosphate (R00183, EC 3.1.3.5). Catalysed by 5'-nucleotidase: NRG857_03000; 5'/3'-nucleotidase: surE; 5'-nucleotidase / UDP-sugar diphosphatase: ushA.
4. Adenosine => Inosine. Adenosine + H2O <=> Inosine + Ammonia (R01560, EC 3.5.4.4). Catalysed by adenosine deaminase: NRG857_08130; purine-nucleoside/S-methyl-5'-thioadenosine phosphorylase / adenosine deaminase: NRG857_12890.
5. Inosine <=> Hypoxanthine. Inosine + Orthophosphate <=> Hypoxanthine + alpha-D-Ribose 1-phosphate (R01863, EC 2.4.2.1). Catalysed by purine-nucleoside phosphorylase: NRG857_12065; purine-nucleoside phosphorylase: deoD (NRG857_22170); purine-nucleoside/S-methyl-5'-thioadenosine phosphorylase / adenosine deaminase: NRG857_12890; purine/pyrimidine-nucleoside phosphorylase: NRG857_01825.
6. Hypoxanthine => Xanthine. Hypoxanthine + NAD+ + H2O <=> Xanthine + NADH + H+ (R01768, EC 1.17.1.4). Catalysed by xanthine dehydrogenase molybdenum-binding subunit: NRG857_14065; xanthine dehydrogenase FAD-binding subunit: NRG857_14070; xanthine dehydrogenase iron-sulfur-binding subunit: NRG857_14075.
7. Xanthine => Urate. Xanthine + NAD+ + H2O <=> Urate + NADH + H+ (R02103, EC 1.17.1.4). Catalysed by xanthine dehydrogenase molybdenum-binding subunit: NRG857_14065; xanthine dehydrogenase FAD-binding subunit: NRG857_14070; xanthine dehydrogenase iron-sulfur-binding subunit: NRG857_14075.

## Guanine ribonucleotide biosynthesis, IMP => GDP,GTP (module M00050, complete in this genome)
1. IMP => Xanthosine 5'-phosphate. IMP + NAD+ + H2O <=> Xanthosine 5'-phosphate + NADH + H+ (R01130, EC 1.1.1.205). Catalysed by IMP dehydrogenase: NRG857_12465.
2. Xanthosine 5'-phosphate => GMP. ATP + Xanthosine 5'-phosphate + Ammonia <=> AMP + Diphosphate + GMP (R01230, EC 6.3.5.2). Catalysed by GMP synthase (glutamine-hydrolysing): guaA (NRG857_12460). Alternatively: ATP + Xanthosine 5'-phosphate + L-Glutamine + H2O <=> AMP + Diphosphate + GMP + L-Glutamate (R01231, EC 6.3.5.2). Catalysed by GMP synthase (glutamine-hydrolysing): guaA.
3. GMP <=> GDP. ATP + GMP <=> ADP + GDP (R00332, EC 2.7.4.8). Catalysed by guanylate kinase: gmk (NRG857_18135).
4. GDP <=> GTP. ATP + GDP <=> ADP + GTP (R00330, EC 2.7.4.6). Catalysed by nucleoside-diphosphate kinase: ndk (NRG857_12530).

## Adenine ribonucleotide biosynthesis, IMP => ADP,ATP (module M00049, complete in this genome)
1. IMP => N6-(1,2-Dicarboxyethyl)-AMP. GTP + IMP + L-Aspartate <=> GDP + Orthophosphate + N6-(1,2-Dicarboxyethyl)-AMP (R01135, EC 6.3.4.4). Catalysed by adenylosuccinate synthase: NRG857_21230.
2. N6-(1,2-Dicarboxyethyl)-AMP => AMP. N6-(1,2-Dicarboxyethyl)-AMP <=> Fumarate + AMP (R01083, EC 4.3.2.2). Catalysed by adenylosuccinate lyase: NRG857_05460.
3. AMP <=> ADP. ATP + AMP <=> 2 ADP (R00127, EC 2.7.4.3). Catalysed by adenylate kinase: adk (NRG857_02245).
4. ADP <=> ATP. ATP + NDP <=> ADP + Nucleoside triphosphate (R00331, EC 2.7.4.6). Catalysed by nucleoside-diphosphate kinase: ndk.

## Deoxyribonucleotide biosynthesis, ADP/GDP/CDP/UDP => dATP/dGTP/dCTP/dUTP (module M00053, complete in this genome)
1. ADP => dADP. dADP + Thioredoxin disulfide + H2O <=> Thioredoxin + ADP (R02017, EC 1.17.4.1). Catalysed by ribonucleoside-diphosphate reductase alpha chain: NRG857_11330, NRG857_13105; ribonucleoside-diphosphate reductase beta chain: nrdB (NRG857_11335), nrdF (NRG857_13110).
2. dADP <=> dATP. ATP + dADP <=> ADP + dATP (R01137, EC 2.7.4.6). Catalysed by nucleoside-diphosphate kinase: ndk.
3. New starting compound: GDP => dGDP. dGDP + Thioredoxin disulfide + H2O <=> GDP + Thioredoxin (R02019, EC 1.17.4.1). Catalysed by ribonucleoside-diphosphate reductase alpha chain: NRG857_11330, NRG857_13105; ribonucleoside-diphosphate reductase beta chain: nrdB, nrdF.
4. dGDP <=> dGTP. ATP + dGDP <=> ADP + dGTP (R01857, EC 2.7.4.6). Catalysed by nucleoside-diphosphate kinase: ndk.
5. New starting compound: CDP => dCDP. dCDP + Thioredoxin disulfide + H2O <=> Thioredoxin + CDP (R02024, EC 1.17.4.1). Catalysed by ribonucleoside-diphosphate reductase alpha chain: NRG857_11330, NRG857_13105; ribonucleoside-diphosphate reductase beta chain: nrdB, nrdF.
6. dCDP => dCTP. ATP + dCDP <=> ADP + dCTP (R02326, EC 2.7.4.6). Catalysed by nucleoside-diphosphate kinase: ndk.
7. New starting compound: UDP => dUDP. dUDP + Thioredoxin disulfide + H2O <=> Thioredoxin + UDP (R02018, EC 1.17.4.1). Catalysed by ribonucleoside-diphosphate reductase alpha chain: NRG857_11330, NRG857_13105; ribonucleoside-diphosphate reductase beta chain: nrdB, nrdF.
8. dUDP => dUTP. ATP + dUDP <=> ADP + dUTP (R02331, EC 2.7.4.6). Catalysed by nucleoside-diphosphate kinase: ndk.

## Guanine ribonucleotide degradation, GMP => Urate (module M00959, complete in this genome)
1. GMP => Guanosine. GMP + H2O <=> Guanosine + Orthophosphate (R01227, EC 3.1.3.5, 3.1.3.-). Catalysed by 5'-nucleotidase: NRG857_03000; 5'/3'-nucleotidase: surE; 5'-nucleotidase / UDP-sugar diphosphatase: ushA; GMP/IMP 5'-nucleotidase: NRG857_16825.
2. Guanosine <=> Guanine. Guanosine + Orthophosphate <=> Guanine + alpha-D-Ribose 1-phosphate (R02147, EC 2.4.2.1). Catalysed by purine-nucleoside phosphorylase: NRG857_12065; purine-nucleoside phosphorylase: deoD; purine-nucleoside/S-methyl-5'-thioadenosine phosphorylase / adenosine deaminase: NRG857_12890; purine/pyrimidine-nucleoside phosphorylase: NRG857_01825.
3. Guanine => Xanthine. Guanine + H2O <=> Xanthine + Ammonia (R01676, EC 3.5.4.3). Catalysed by guanine deaminase: NRG857_14150.
4. Xanthine => Urate. Reaction R02103 (NRG857_14065, NRG857_14070, NRG857_14075), as in step 7 of module M00958.

## Further reactions
* 5-Hydroxyisourate => 5-Hydroxy-2-oxo-4-ureido-2,5-dihydro-1H-imidazole-5-carboxylate. 5-Hydroxyisourate + H2O <=> 5-Hydroxy-2-oxo-4-ureido-2,5-dihydro-1H-imidazole-5-carboxylate (R06601, EC 3.5.2.17). Catalysed by 5-hydroxyisourate hydrolase: NRG857_09835.
* (S)-Allantoin <=> Allantoate. (S)-Allantoin + H2O <=> Allantoate (R02425, EC 3.5.2.5). Catalysed by allantoinase: NRG857_02420.
* D-Ribose 5-phosphate => 5-Phospho-alpha-D-ribose 1-diphosphate. ATP + D-Ribose 5-phosphate <=> AMP + 5-Phospho-alpha-D-ribose 1-diphosphate (R01049, EC 2.7.6.1). Catalysed by ribose-phosphate pyrophosphokinase: NRG857_06180.
* 1-(5'-Phosphoribosyl)-5-amino-4-imidazolecarboxamide <=> 5-Amino-4-imidazolecarboxyamide. 1-(5'-Phosphoribosyl)-5-amino-4-imidazolecarboxamide + Diphosphate <=> 5-Amino-4-imidazolecarboxyamide + 5-Phospho-alpha-D-ribose 1-diphosphate (R04378, EC 2.4.2.7). Catalysed by adenine phosphoribosyltransferase: NRG857_02220.
* AMP => Adenine. AMP + H2O <=> Adenine + D-Ribose 5-phosphate (R00182, EC 3.2.2.4). Catalysed by AMP nucleosidase: NRG857_09950; pyrimidine/purine-5'-nucleotide nucleosidase: NRG857_13690.
* Adenine => Hypoxanthine. Adenine + H2O <=> Hypoxanthine + Ammonia (R01244, EC 3.5.4.2). Catalysed by adenine deaminase: NRG857_18270.
* Hypoxanthine => IMP. IMP + Diphosphate <=> Hypoxanthine + 5-Phospho-alpha-D-ribose 1-diphosphate (R01132, EC 2.4.2.8). Catalysed by hypoxanthine phosphoribosyltransferase: NRG857_00650.
* Adenine <=> Deoxyadenosine. Deoxyadenosine + Orthophosphate <=> Adenine + 2-Deoxy-D-ribose 1-phosphate (R02557, EC 2.4.2.1). Catalysed by purine-nucleoside phosphorylase: NRG857_12065; purine-nucleoside phosphorylase: deoD.
* dAMP <=> dADP. ATP + dAMP <=> ADP + dADP (R01547, EC 2.7.4.3). Catalysed by adenylate kinase: adk.
* dAMP <=> Deoxyadenosine. dAMP + H2O <=> Deoxyadenosine + Orthophosphate (R02088, EC 3.1.3.5, 3.1.3.89). Catalysed by 5'-nucleotidase: NRG857_03000; 5'/3'-nucleotidase: surE; 5'-deoxynucleotidase: NRG857_11600; 5'-nucleotidase / UDP-sugar diphosphatase: ushA.
* Deoxyadenosine => Deoxyinosine. Deoxyadenosine + H2O <=> Deoxyinosine + Ammonia (R02556, EC 3.5.4.4). Catalysed by adenosine deaminase: NRG857_08130.
* Deoxyinosine <=> Hypoxanthine. Deoxyinosine + Orthophosphate <=> Hypoxanthine + 2-Deoxy-D-ribose 1-phosphate (R02748, EC 2.4.2.1). Catalysed by purine-nucleoside phosphorylase: NRG857_12065; purine-nucleoside phosphorylase: deoD.
* AMP <=> Adenine. AMP + Diphosphate <=> Adenine + 5-Phospho-alpha-D-ribose 1-diphosphate (R00190, EC 2.4.2.7). Catalysed by adenine phosphoribosyltransferase: NRG857_02220.
* Inosine <=> IMP. ATP + Inosine <=> ADP + IMP (R01131, EC 2.7.1.73). Catalysed by inosine kinase: NRG857_02260.
* Adenosine <=> Adenine. Adenosine + Orthophosphate <=> Adenine + alpha-D-Ribose 1-phosphate (R01561, EC 2.4.2.1). Catalysed by purine-nucleoside phosphorylase: NRG857_12065; purine-nucleoside phosphorylase: deoD; purine-nucleoside/S-methyl-5'-thioadenosine phosphorylase / adenosine deaminase: NRG857_12890; purine/pyrimidine-nucleoside phosphorylase: NRG857_01825.
* Xanthine => Xanthosine 5'-phosphate. Xanthosine 5'-phosphate + Diphosphate <=> Xanthine + 5-Phospho-alpha-D-ribose 1-diphosphate (R02142, EC 2.4.2.22, 2.4.2.8). Catalysed by hypoxanthine phosphoribosyltransferase: NRG857_00650; xanthine phosphoribosyltransferase: NRG857_01295.
* Xanthosine 5'-phosphate => Xanthosine. Xanthosine 5'-phosphate + H2O <=> Xanthosine + Orthophosphate (R02719, EC 3.1.3.5). Catalysed by 5'-nucleotidase: NRG857_03000; 5'/3'-nucleotidase: surE; 5'-nucleotidase / UDP-sugar diphosphatase: ushA.
* Xanthosine <=> Xanthine. Xanthosine + Orthophosphate <=> Xanthine + alpha-D-Ribose 1-phosphate (R02297, EC 2.4.2.1). Catalysed by purine-nucleoside phosphorylase: NRG857_12065; purine-nucleoside phosphorylase: deoD; purine/pyrimidine-nucleoside phosphorylase: NRG857_01825.
* Allantoate => (S)-Ureidoglycine. Allantoate + H2O <=> (S)-Ureidoglycine + Ammonia + CO2 (R02423, EC 3.5.3.9). Catalysed by allantoate deiminase: NRG857_02440.
* (S)-Ureidoglycine => (S)-Ureidoglycolate. (S)-Ureidoglycine + H2O <=> (S)-Ureidoglycolate + Ammonia (R05554, EC 3.5.3.26). Catalysed by (S)-ureidoglycine aminohydrolase: NRG857_02435.
* (S)-Ureidoglycolate <=> Urea + Glyoxylate. (S)-Ureidoglycolate <=> Glyoxylate + Urea (R00776, EC 4.3.2.3). Catalysed by ureidoglycolate lyase: NRG857_02390.
* (S)-Ureidoglycolate => Oxalureate. (S)-Ureidoglycolate + NAD+ <=> Oxalureate + NADH + H+ (R02935, EC 1.1.1.350). Catalysed by ureidoglycolate dehydrogenase (NAD+): NRG857_02445.
* Oxalureate => Oxamate + Carbamoyl phosphate. Carbamoyl phosphate + Oxamate <=> Orthophosphate + Oxalureate (R02937, EC 2.1.3.5). Catalysed by oxamate carbamoyltransferase subunit AllF: NRG857_02450, NRG857_19080; oxamate carbamoyltransferase subunit AllG: NRG857_02455; oxamate carbamoyltransferase subunit AllH: NRG857_02460.
* Carbamoyl phosphate => HCO3- + Ammonia. ATP + Ammonia + HCO3- <=> ADP + Carbamoyl phosphate + H2O (R00150, EC 2.7.2.2). Catalysed by carbamate kinase: NRG857_01585, NRG857_02465, NRG857_14105, NRG857_19070, NRG857_21620.
* (S)-Ureidoglycolate => Oxalureate. (S)-Ureidoglycolate + NADP+ <=> Oxalureate + NADPH + H+ (R02936, EC 1.1.1.154). Catalysed by ureidoglycolate dehydrogenase (NAD+): NRG857_02445.
* P1,P4-Bis(5'-adenosyl)tetraphosphate => ADP. P1,P4-Bis(5'-adenosyl)tetraphosphate + H2O <=> 2 ADP (R00125, EC 3.6.1.41). Catalysed by bis(5'-nucleosyl)-tetraphosphatase (symmetrical): apaH (NRG857_00265).
* ATP => AMP. ATP + H2O <=> AMP + Diphosphate (R00087, EC 3.6.1.9). Catalysed by nucleoside triphosphate diphosphatase: mazG (NRG857_13615).
* ATP => 3',5'-Cyclic AMP. ATP <=> 3',5'-Cyclic AMP + Diphosphate (R00089, EC 4.6.1.1). Catalysed by adenylate cyclase, class 1: cyaA (NRG857_18890).
* 3',5'-Cyclic AMP => AMP. 3',5'-Cyclic AMP + H2O <=> AMP (R00191, EC 3.1.4.53). Catalysed by 3',5'-cyclic-AMP phosphodiesterase: NRG857_15095.
* ATP => dATP. ATP + Formate <=> dATP + CO2 + H2O (R11634, EC 1.1.98.6). Catalysed by ribonucleoside-triphosphate reductase (formate): NRG857_21555.
* GMP => IMP. IMP + Ammonia + NADP+ <=> GMP + NADPH + H+ (R01134, EC 1.7.1.7). Catalysed by GMP reductase: NRG857_00525.
* GMP <=> Guanosine. ATP + Guanosine <=> ADP + GMP (R01228, EC 2.7.1.73). Catalysed by inosine kinase: NRG857_02260.
* Guanine => GMP. GMP + Diphosphate <=> Guanine + 5-Phospho-alpha-D-ribose 1-diphosphate (R01229, EC 2.4.2.22, 2.4.2.8). Catalysed by hypoxanthine phosphoribosyltransferase: NRG857_00650; xanthine phosphoribosyltransferase: NRG857_01295.
* dGTP => dGMP. dGTP + H2O <=> dGMP + Diphosphate (R01855, EC 3.6.1.-). Catalysed by XTP/dITP diphosphohydrolase: NRG857_14510.
* dGMP <=> Deoxyguanosine. dGMP + H2O <=> Deoxyguanosine + Orthophosphate (R01968, EC 3.1.3.5, 3.1.3.89). Catalysed by 5'-nucleotidase: NRG857_03000; 5'/3'-nucleotidase: surE; 5'-deoxynucleotidase: NRG857_11600; 5'-nucleotidase / UDP-sugar diphosphatase: ushA.
* dGMP <=> dGDP. ATP + dGMP <=> ADP + dGDP (R02090, EC 2.7.4.8). Catalysed by guanylate kinase: gmk.
* N6-Succino-2-amino-2'-deoxyadenylate => dZMP. N6-Succino-2-amino-2'-deoxyadenylate <=> dZMP + Fumarate (R12851, EC 4.3.2.2). Catalysed by adenylosuccinate lyase: NRG857_05460.
* dZMP => dZDP. dZMP + ATP <=> dZDP + ADP (R12852, EC 2.7.4.8). Catalysed by guanylate kinase: gmk.
* dZDP => dZTP. dZDP + ATP <=> dZTP + ADP (R12853, EC 2.7.4.6). Catalysed by nucleoside-diphosphate kinase: ndk.
* Deoxyguanosine <=> Guanine. Deoxyguanosine + Orthophosphate <=> Guanine + 2-Deoxy-D-ribose 1-phosphate (R01969, EC 2.4.2.1). Catalysed by purine-nucleoside phosphorylase: NRG857_12065; purine-nucleoside phosphorylase: deoD.
* dGTP => Deoxyguanosine. dGTP + H2O <=> Deoxyguanosine + Triphosphate (R01856, EC 3.1.5.1). Catalysed by dGTPase: dgt (NRG857_00830).
* GTP => GMP. GTP + H2O <=> GMP + Diphosphate (R00426, EC 3.6.1.9). Catalysed by nucleoside triphosphate diphosphatase: mazG.
* GTP => Guanosine 3'-diphosphate 5'-triphosphate. ATP + GTP <=> AMP + Guanosine 3'-diphosphate 5'-triphosphate (R00429, EC 2.7.6.5). Catalysed by GTP pyrophosphokinase: relA (NRG857_13630); GTP diphosphokinase / guanosine-3',5'-bis(diphosphate) 3'-diphosphatase: NRG857_18145.
* Guanosine 3'-diphosphate 5'-triphosphate <=> Guanosine 3',5'-bis(diphosphate). Guanosine 3'-diphosphate 5'-triphosphate + H2O <=> Guanosine 3',5'-bis(diphosphate) + Orthophosphate (R03409, EC 3.6.1.11, 3.6.1.40). Catalysed by exopolyphosphatase / guanosine-5'-triphosphate,3'-diphosphate pyrophosphatase: NRG857_12430, NRG857_18765.
* Guanosine 3',5'-bis(diphosphate) <=> GDP. Guanosine 3',5'-bis(diphosphate) + H2O <=> GDP + Diphosphate (R00336, EC 3.1.7.2). Catalysed by GTP diphosphokinase / guanosine-3',5'-bis(diphosphate) 3'-diphosphatase: NRG857_18145.
* GTP => 3',5'-Cyclic GMP. GTP <=> 3',5'-Cyclic GMP + Diphosphate (R00434, EC 4.6.1.1). Catalysed by adenylate cyclase, class 1: cyaA.
* GTP => dGTP. GTP + Formate <=> dGTP + CO2 + H2O (R11633, EC 1.1.98.6). Catalysed by ribonucleoside-triphosphate reductase (formate): NRG857_21555.
* ITP => IDP. ITP + H2O <=> IDP + Orthophosphate (R00719, EC 3.6.1.73). Catalysed by inosine/xanthosine triphosphatase: NRG857_22230.
* IDP <=> ITP. ATP + IDP <=> ADP + ITP (R00722, EC 2.7.4.6). Catalysed by nucleoside-diphosphate kinase: ndk.
* ITP => IMP. ITP + H2O <=> IMP + Diphosphate (R00720, EC 3.6.1.66). Catalysed by XTP/dITP diphosphohydrolase: NRG857_14510; nucleoside triphosphate diphosphatase: mazG.
* ADP-ribose => D-Ribose 5-phosphate. ADP-ribose + H2O <=> AMP + D-Ribose 5-phosphate (R01054, EC 3.6.1.13, 3.6.1.-). Catalysed by ADP-ribose diphosphatase: nudF (NRG857_15105); ADP compounds hydrolase: nudE (NRG857_16815).
* alpha-D-Ribose 1-phosphate <=> D-Ribose 5-phosphate (R01057, EC 5.4.2.2, 5.4.2.7). Catalysed by phosphoglucomutase: NRG857_03110; phosphopentomutase: NRG857_16730, NRG857_22165.
* XTP => Xanthosine 5'-phosphate. XTP + H2O <=> Xanthosine 5'-phosphate + Diphosphate (R02720, EC 3.6.1.66). Catalysed by XTP/dITP diphosphohydrolase: NRG857_14510.
* dIDP <=> dITP. ATP + dIDP <=> ADP + dITP (R03530, EC 2.7.4.6). Catalysed by nucleoside-diphosphate kinase: ndk.
* dITP => 2'-Deoxyinosine 5'-phosphate. dITP + H2O <=> 2'-Deoxyinosine 5'-phosphate + Diphosphate (R03531, EC 3.6.1.66). Catalysed by XTP/dITP diphosphohydrolase: NRG857_14510.
* 2',3'-Cyclic AMP => 3'-AMP. 2',3'-Cyclic AMP + H2O <=> 3'-AMP (R03537, EC 3.1.4.16). Catalysed by 2',3'-cyclic-nucleotide 2'-phosphodiesterase / 3'-nucleotidase: cpdB (NRG857_21450).
* 3'-AMP => Adenosine. 3'-AMP + H2O <=> Adenosine + Orthophosphate (R01562, EC 3.1.3.6). Catalysed by 2',3'-cyclic-nucleotide 2'-phosphodiesterase / 3'-nucleotidase: cpdB; 5'/3'-nucleotidase: surE.
* 2',3'-Cyclic GMP => Guanosine 3'-phosphate. 2',3'-Cyclic GMP + H2O <=> Guanosine 3'-phosphate (R05135, EC 3.1.4.16). Catalysed by 2',3'-cyclic-nucleotide 2'-phosphodiesterase / 3'-nucleotidase: cpdB.
* Guanosine 3'-phosphate => Guanosine. Guanosine 3'-phosphate + H2O <=> Guanosine + Orthophosphate (R02148, EC 3.1.3.6). Catalysed by 2',3'-cyclic-nucleotide 2'-phosphodiesterase / 3'-nucleotidase: cpdB; 5'/3'-nucleotidase: surE.
* Sulfate => Adenylyl sulfate. ATP + Sulfate <=> Diphosphate + Adenylyl sulfate (R00529, EC 2.7.7.4). Catalysed by sulfate adenylyltransferase subunit 1: cysN (NRG857_13485); sulfate adenylyltransferase subunit 2: NRG857_13490.
* Adenylyl sulfate => 3'-Phosphoadenylyl sulfate. ATP + Adenylyl sulfate <=> ADP + 3'-Phosphoadenylyl sulfate (R00509, EC 2.7.1.25). Catalysed by adenylylsulfate kinase: NRG857_13480.

## Modules complete in this genome
* De novo purine biosynthesis, PRPP + glutamine => IMP (M00048)
* Adenine ribonucleotide biosynthesis, IMP => ADP,ATP (M00049)
* Guanine ribonucleotide biosynthesis, IMP => GDP,GTP (M00050)
* Deoxyribonucleotide biosynthesis, ADP/GDP/CDP/UDP => dATP/dGTP/dCTP/dUTP (M00053)
* PRPP biosynthesis, ribose-5P => PRPP (M00005)
* Guanine ribonucleotide degradation, GMP => Urate (M00959)
* Adenine ribonucleotide degradation, AMP => Urate (M00958)
